One subsystem of Lactobacillus pobuzihii strain NBRC 103219 (Tjmoutinho/Lactobacillus), a genome-scale metabolic model of Ligilactobacillus pobuzihii: 12 reactions and 9 genes.
The model file names no subsystems; reactions are grouped by the subsystem or pathway that their identifiers have in BiGG, VMH, KEGG or MetaCyc, so a group may be only a fragment of its pathway.

reaction | equation | compartment | EC | gene rule | PMID
ATP:L-glutamate 5-phosphotransferase | ATP + L-Glutamate <-> ADP + L-Glutamyl 5-phosphate | cytosol | 2.7.2.11 | 449659_._4_._peg_._1479 | -
L-glutamate-5-semialdehyde:NADP+ 5-oxidoreductase (phosphorylating) | NADPH + H+ + L-Glutamyl 5-phosphate -> NADP + Phosphate + L-Glutamate5-semialdehyde | cytosol | 1.2.1.41 | 449659_._4_._peg_._1480 | -
L-glutamate 5-semialdehyde dehydratase (spontaneous) | L-Glutamate5-semialdehyde -> H2O + H+ + 1-Pyrroline-5-carboxylate | cytosol | - | - | -
L-Proline:NADP+ 5-oxidoreductase | NADP + L-Proline <-> NADPH + 2 H+ + 1-Pyrroline-5-carboxylate | cytosol | 1.5.1.2 | 449659_._4_._peg_._610 | -
L-Proline:NAD+ 5-oxidoreductase | NAD + L-Proline <-> NADH + 2 H+ + 1-Pyrroline-5-carboxylate | cytosol | 1.5.1.2 | 449659_._4_._peg_._610 | -
L-Ornithine:2-oxo-acid aminotransferase | L-Glutamate + L-Glutamate5-semialdehyde -> 2-Oxoglutarate + Ornithine | cytosol | 2.6.1.13 | - | -
L-ornithine carboxy-lyase (putrescine-forming) | Ornithine + H+ -> CO2 + Putrescine | cytosol | 4.1.1.17 | 449659_._4_._peg_._1440 or 449659_._4_._peg_._240 | -
L-Arginine:4-aminobutanoate amidinotransferase | L-Arginine + GABA <-> Ornithine + 4-Guanidinobutanoate | cytosol | 2.1.4.1 | 449659_._4_._peg_._1411 | -
4-Guanidinobutanoate amidinohydrolase | H2O + 4-Guanidinobutanoate <-> Urea + GABA | cytosol | 3.5.3.7 | 449659_._4_._peg_._1792 or 449659_._4_._peg_._340 | -
gamma-glutamyl-gamma aminobutyric acid dehydrogenase | H2O + NADP + gamma-glutamyl-gamma-butyraldehyde -> NADPH + 2 H+ + gamma-Glutamyl-GABA | cytosol | 1.2.1.- | 449659_._4_._peg_._1302 | -
4-aminobutanal:NAD+ 1-oxidoreductase | H2O + NAD + 4-Aminobutanal -> NADH + 2 H+ + GABA | cytosol | 1.2.1.-, 1.2.1.19, 1.2.1.3 | 449659_._4_._peg_._1302 | -
rxn05126 | H2O + NAD + gamma-glutamyl-gamma-butyraldehyde -> NADH + 2 H+ + gamma-Glutamyl-GABA | cytosol | 1.2.1.- | 449659_._4_._peg_._1302 | -

Genes: 449659_._4_._peg_._1479, 449659_._4_._peg_._1440, 449659_._4_._peg_._240, 449659_._4_._peg_._1302, 449659_._4_._peg_._1792, 449659_._4_._peg_._340, 449659_._4_._peg_._610, 449659_._4_._peg_._1411, 449659_._4_._peg_._1480

Subsystem: Arginine and proline metabolism